AGORA2 Yersinia enterocolitica FORC 002: Glutathione metabolism
Organism: Yersinia enterocolitica FORC 002
8 reactions and 15 genes.

- L-3-Cyanoalanine + L-glutamate + H+ ⇌ gamma-Glutamyl-beta-cyanoalanine + H2O in the cytosol. (5-Glutamyl)-peptide:amino-acid 5-glutamyltransferase (EC 2.3.2.2), encoded by Yersinia_enterocolitica_FORC_002__.RAST.CDS.1039 or Yersinia_enterocolitica_FORC_002__.RAST.CDS.968. MetaNetX MNXR74185.
- L-3-Cyanoalanine + L-glutamate + 2 H+ → gamma-Glutamyl-3-aminopropiononitrile + CO2 + H2O in the cytosol. (5-Glutamyl)-peptide:amino-acid 5-glutamyltransferase (EC 2.3.2.2), encoded by Yersinia_enterocolitica_FORC_002__.RAST.CDS.1039 or Yersinia_enterocolitica_FORC_002__.RAST.CDS.968. MetaNetX MNXR79647.
- L-cysteinylglycine + H2O → L-cysteine + Glycine in the cytosol. Alanyl Aminopeptidase (Cys-Gly) (EC 3.4.11.1, 3.4.11.2, 3.4.11.23, 3.4.13.-, 3.4.13.18), encoded by (Yersinia_enterocolitica_FORC_002__.RAST.CDS.3689 or Yersinia_enterocolitica_FORC_002__.RAST.CDS.3495 or Yersinia_enterocolitica_FORC_002__.RAST.CDS.3496) or Yersinia_enterocolitica_FORC_002__.RAST.CDS.536 or Yersinia_enterocolitica_FORC_002__.RAST.CDS.1896 or Yersinia_enterocolitica_FORC_002__.RAST.CDS.2704 or Yersinia_enterocolitica_FORC_002__.RAST.CDS.1006 or Yersinia_enterocolitica_FORC_002__.RAST.CDS.3270. Rhea 28786; KEGG R00899; MetaNetX MNXR95828.
- ATP + L-cysteine + L-glutamate → ADP + gamma-L-Glutamyl-L-cysteine + H+ + phosphate in the cytosol. Gamma-Glutamylcysteine Synthetase (EC 6.3.2.2), encoded by Yersinia_enterocolitica_FORC_002__.RAST.CDS.925. Rhea 13288; KEGG R00894; MetaNetX MNXR100074.
- ATP + gamma-L-Glutamyl-L-cysteine + Glycine → ADP + Reduced glutathione + H+ + phosphate in the cytosol. Glutathione Synthetase (EC 6.3.2.3), encoded by Yersinia_enterocolitica_FORC_002__.RAST.CDS.3652. Rhea 13560; KEGG R00497; MetaNetX MNXR100450.
- 2 Reduced glutathione + Hydrogen peroxide → Oxidized glutathione + 2 H2O in the cytosol. Glutathione Peroxidase (EC 1.11.1.9), encoded by Yersinia_enterocolitica_FORC_002__.RAST.CDS.2023. MetaNetX MNXR2828.
- 2 Reduced glutathione + NADP+ ⇌ Oxidized glutathione + H+ + NADPH in the cytosol. glutathione disulfide reductase (EC 1.8.1.7), encoded by Yersinia_enterocolitica_FORC_002__.RAST.CDS.4260 or Yersinia_enterocolitica_FORC_002__.RAST.CDS.4279. MetaNetX MNXR2826.
- L-cysteinylglycine + L-glutamate → Reduced glutathione + H2O in the cytosol. Gamma-glutamyltransferase (EC 2.3.2.2), encoded by Yersinia_enterocolitica_FORC_002__.RAST.CDS.968 or Yersinia_enterocolitica_FORC_002__.RAST.CDS.1039. MetaNetX MNXR31648.

Genes: Yersinia_enterocolitica_FORC_002__.RAST.CDS.1039, Yersinia_enterocolitica_FORC_002__.RAST.CDS.968, Yersinia_enterocolitica_FORC_002__.RAST.CDS.3689, Yersinia_enterocolitica_FORC_002__.RAST.CDS.3495, Yersinia_enterocolitica_FORC_002__.RAST.CDS.3496, Yersinia_enterocolitica_FORC_002__.RAST.CDS.536, Yersinia_enterocolitica_FORC_002__.RAST.CDS.1896, Yersinia_enterocolitica_FORC_002__.RAST.CDS.2704, Yersinia_enterocolitica_FORC_002__.RAST.CDS.1006, Yersinia_enterocolitica_FORC_002__.RAST.CDS.3270, Yersinia_enterocolitica_FORC_002__.RAST.CDS.925, Yersinia_enterocolitica_FORC_002__.RAST.CDS.2023, Yersinia_enterocolitica_FORC_002__.RAST.CDS.4260, Yersinia_enterocolitica_FORC_002__.RAST.CDS.4279, Yersinia_enterocolitica_FORC_002__.RAST.CDS.3652